378_genome (pavan-kumar-s/community_modelling): L-leucine degradation I
Organism: an organism or community that the file does not name
7 reactions and 12 genes.

1. L-Leucine:2-oxoglutarate aminotransferase (rxn00806_c0), EC 2.6.1.6, 2.6.1.42
   2-Oxoglutarate + L-Leucine <-> L-Glutamate + 4MOP  (cytosol)
   Genes: NODE_1_1061718_1062914 or NODE_1_21632_22612

2. L-Valine:2-oxoglutarate aminotransferase (rxn00903_c0), EC 2.6.1.6, 2.6.1.42
   2-Oxoglutarate + L-Valine <-> L-Glutamate + 3-Methyl-2-oxobutanoate  (cytosol)
   Genes: NODE_1_1061718_1062914 or NODE_1_21632_22612

3. L-Isoleucine:2-oxoglutarate aminotransferase (rxn01575_c0), EC 2.6.1.6, 2.6.1.42
   2-Oxoglutarate + L-Isoleucine <-> L-Glutamate + 3MOP  (cytosol)
   Genes: NODE_1_1061718_1062914 or NODE_1_21632_22612

4. (S)-3-methyl-2-oxopentanoate:NAD+ 2-oxidoreductase (CoA-methylbutanoylating) (rxn02269_c0), EC 1.2.1.25
   NAD + CoA + 3MOP -> CO2 + NADH + 2-Methylbutyryl-CoA  (cytosol)
   Genes: NODE_1_473199_471877 and NODE_1_471824_469812 and (NODE_1_475430_474087 or NODE_1_379679_381013 or NODE_2_798226_799566)

5. 3-methyl-2-oxobutanoate:NAD+ oxidoreductase (CoA-mehtylpropanoylating) (rxn00899_c0), EC 1.2.1.25
   NAD + CoA + 3-Methyl-2-oxobutanoate -> CO2 + NADH + Isobutyryl-CoA  (cytosol)
   Genes: NODE_1_473199_471877 and NODE_1_471824_469812 and (NODE_1_475430_474087 or NODE_1_379679_381013 or NODE_2_798226_799566)

6. 4-methyl-2-oxopentanoate:NAD+ oxidoreductase (CoA-mehtylpropanoylating) (rxn01207_c0), EC 1.2.1.25
   NAD + CoA + 4MOP -> CO2 + NADH + Isovaleryl-CoA  (cytosol)
   Genes: NODE_1_473199_471877 and NODE_1_471824_469812 and (NODE_1_475430_474087 or NODE_1_379679_381013 or NODE_2_798226_799566)

7. 3-Methylcrotonoyl-CoA:carbon-dioxide ligase (ADP-forming) (rxn02889_c0), EC 6.4.1.4
   ATP + H2CO3 + Dimethylacryloyl-CoA -> H+ + ADP + Phosphate + 3-Methylglutaconyl-CoA  (cytosol)
   Genes: (NODE_1_392532_394076 or NODE_3_693279_691801 or NODE_3_69902_71407) and NODE_1_1779663_1778182 and NODE_3_695368_693350

Genes: NODE_1_1061718_1062914, NODE_1_21632_22612, NODE_1_473199_471877, NODE_1_471824_469812, NODE_1_475430_474087, NODE_1_379679_381013, NODE_2_798226_799566, NODE_1_392532_394076, NODE_3_693279_691801, NODE_3_69902_71407, NODE_1_1779663_1778182, NODE_3_695368_693350